Fatty acid metabolism - Klebsiella oxytoca KONIH1
KEGG pathway kok01212
Organism: Klebsiella oxytoca KONIH1 (Prokaryotes > Bacteria > Enterobacteria > Klebsiella)
Projected from a reference pathway through KEGG orthologs, so not all of it need apply to this organism.
Class: Pathway map

## Fatty acid biosynthesis, elongation (module M00083, complete in this genome)
(1) Acetyl-[acyl-carrier protein] + Malonyl-[acyl-carrier protein] => Acetoacetyl-[acp]. Acetyl-[acyl-carrier protein] + Malonyl-[acyl-carrier protein] <=> Acetoacetyl-[acp] + CO2 + Acyl-carrier protein (R04355, EC 2.3.1.179, 2.3.1.41). Catalysed by 3-oxoacyl-[acyl-carrier-protein] synthase I: KONIH1_20815, KONIH1_27550; 3-oxoacyl-[acyl-carrier-protein] synthase II: KONIH1_11315, KONIH1_23230, KONIH1_27565.
(2) Acetoacetyl-[acp] => (3R)-3-Hydroxybutanoyl-[acyl-carrier protein]. (3R)-3-Hydroxybutanoyl-[acyl-carrier protein] + NADP+ <=> Acetoacetyl-[acp] + NADPH + H+ (R04533, EC 1.1.1.100). Catalysed by 3-oxoacyl-[acyl-carrier protein] reductase: KONIH1_10515, fabG (KONIH1_11305), KONIH1_15035, KONIH1_23215, KONIH1_24455, fabG (KONIH1_27560).
(3) (3R)-3-Hydroxybutanoyl-[acyl-carrier protein] => But-2-enoyl-[acyl-carrier protein]. (3R)-3-Hydroxybutanoyl-[acyl-carrier protein] <=> But-2-enoyl-[acyl-carrier protein] + H2O (R04428, EC 4.2.1.59). Catalysed by 3-hydroxyacyl-[acyl-carrier protein] dehydratase / trans-2-decenoyl-[acyl-carrier protein] isomerase: KONIH1_10260; 3-hydroxyacyl-[acyl-carrier-protein] dehydratase: KONIH1_05230.
(4) But-2-enoyl-[acyl-carrier protein] => Butyryl-[acp]. Butyryl-[acp] + NAD+ <=> But-2-enoyl-[acyl-carrier protein] + NADH + H+ (R04429, EC 1.3.1.9). Catalysed by enoyl-[acyl-carrier protein] reductase I: KONIH1_12270; enoyl-[acyl-carrier protein] reductase II: KONIH1_13045. Alternatively: Butyryl-[acp] + NADP+ <=> But-2-enoyl-[acyl-carrier protein] + NADPH + H+ (R04430, EC 1.3.1.10). Catalysed by enoyl-[acyl-carrier protein] reductase I: KONIH1_12270.
(5) Butyryl-[acp] + Malonyl-[acyl-carrier protein] => 3-Oxohexanoyl-[acp]. Butyryl-[acp] + Malonyl-[acyl-carrier protein] <=> 3-Oxohexanoyl-[acp] + CO2 + Acyl-carrier protein (R04952, EC 2.3.1.179, 2.3.1.41). Catalysed by 3-oxoacyl-[acyl-carrier-protein] synthase I: KONIH1_20815, KONIH1_27550; 3-oxoacyl-[acyl-carrier-protein] synthase II: KONIH1_11315, KONIH1_23230, KONIH1_27565.
(6) 3-Oxohexanoyl-[acp] => (3R)-3-Hydroxyhexanoyl-[acyl-carrier protein]. (3R)-3-Hydroxyhexanoyl-[acyl-carrier protein] + NADP+ <=> 3-Oxohexanoyl-[acp] + NADPH + H+ (R04953, EC 1.1.1.100). Catalysed by 3-oxoacyl-[acyl-carrier protein] reductase: KONIH1_10515, fabG, KONIH1_15035, KONIH1_23215, KONIH1_24455.
(7) (3R)-3-Hydroxyhexanoyl-[acyl-carrier protein] => trans-Hex-2-enoyl-[acp]. (3R)-3-Hydroxyhexanoyl-[acyl-carrier protein] <=> trans-Hex-2-enoyl-[acp] + H2O (R04954, EC 4.2.1.59). Catalysed by 3-hydroxyacyl-[acyl-carrier protein] dehydratase / trans-2-decenoyl-[acyl-carrier protein] isomerase: KONIH1_10260; 3-hydroxyacyl-[acyl-carrier-protein] dehydratase: KONIH1_05230.
(8) trans-Hex-2-enoyl-[acp] => Hexanoyl-[acp]. Hexanoyl-[acp] + NAD+ <=> trans-Hex-2-enoyl-[acp] + NADH + H+ (R04955, EC 1.3.1.9). Catalysed by enoyl-[acyl-carrier protein] reductase I: KONIH1_12270; enoyl-[acyl-carrier protein] reductase II: KONIH1_13045. Alternatively: Hexanoyl-[acp] + NADP+ <=> trans-Hex-2-enoyl-[acp] + NADPH + H+ (R04956, EC 1.3.1.10). Catalysed by enoyl-[acyl-carrier protein] reductase I: KONIH1_12270.
(9) Hexanoyl-[acp] + Malonyl-[acyl-carrier protein] => 3-Oxooctanoyl-[acp]. Hexanoyl-[acp] + Malonyl-[acyl-carrier protein] <=> 3-Oxooctanoyl-[acp] + CO2 + Acyl-carrier protein (R04957, EC 2.3.1.179, 2.3.1.41). Catalysed by 3-oxoacyl-[acyl-carrier-protein] synthase I: KONIH1_20815, KONIH1_27550; 3-oxoacyl-[acyl-carrier-protein] synthase II: KONIH1_11315, KONIH1_23230, KONIH1_27565.
(10) 3-Oxooctanoyl-[acp] => (3R)-3-Hydroxyoctanoyl-[acyl-carrier protein]. (3R)-3-Hydroxyoctanoyl-[acyl-carrier protein] + NADP+ <=> 3-Oxooctanoyl-[acp] + NADPH + H+ (R04536, EC 1.1.1.100). Catalysed by 3-oxoacyl-[acyl-carrier protein] reductase: KONIH1_10515, fabG, KONIH1_15035, KONIH1_23215, KONIH1_24455.
(11) (3R)-3-Hydroxyoctanoyl-[acyl-carrier protein] => trans-Oct-2-enoyl-[acp]. (3R)-3-Hydroxyoctanoyl-[acyl-carrier protein] <=> trans-Oct-2-enoyl-[acp] + H2O (R04537, EC 4.2.1.59). Catalysed by 3-hydroxyacyl-[acyl-carrier protein] dehydratase / trans-2-decenoyl-[acyl-carrier protein] isomerase: KONIH1_10260; 3-hydroxyacyl-[acyl-carrier-protein] dehydratase: KONIH1_05230.
(12) trans-Oct-2-enoyl-[acp] => Octanoyl-[acp]. Octanoyl-[acp] + NAD+ <=> trans-Oct-2-enoyl-[acp] + NADH + H+ (R04958, EC 1.3.1.9). Catalysed by enoyl-[acyl-carrier protein] reductase I: KONIH1_12270; enoyl-[acyl-carrier protein] reductase II: KONIH1_13045. Alternatively: Octanoyl-[acp] + NADP+ <=> trans-Oct-2-enoyl-[acp] + NADPH + H+ (R04959, EC 1.3.1.10). Catalysed by enoyl-[acyl-carrier protein] reductase I: KONIH1_12270.
(13) Octanoyl-[acp] + Malonyl-[acyl-carrier protein] => 3-Oxodecanoyl-[acp]. Octanoyl-[acp] + Malonyl-[acyl-carrier protein] <=> 3-Oxodecanoyl-[acp] + CO2 + Acyl-carrier protein (R04960, EC 2.3.1.179, 2.3.1.41). Catalysed by 3-oxoacyl-[acyl-carrier-protein] synthase I: KONIH1_20815, KONIH1_27550; 3-oxoacyl-[acyl-carrier-protein] synthase II: KONIH1_11315, KONIH1_23230, KONIH1_27565.
(14) 3-Oxodecanoyl-[acp] => (3R)-3-Hydroxydecanoyl-[acyl-carrier protein]. (3R)-3-Hydroxydecanoyl-[acyl-carrier protein] + NADP+ <=> 3-Oxodecanoyl-[acp] + NADPH (R04534, EC 1.1.1.100). Catalysed by 3-oxoacyl-[acyl-carrier protein] reductase: KONIH1_10515, fabG, KONIH1_15035, KONIH1_23215, KONIH1_24455.
(15) (3R)-3-Hydroxydecanoyl-[acyl-carrier protein] => trans-Dec-2-enoyl-[acp]. (3R)-3-Hydroxydecanoyl-[acyl-carrier protein] <=> trans-Dec-2-enoyl-[acp] + H2O (R04535, EC 4.2.1.59). Catalysed by 3-hydroxyacyl-[acyl-carrier protein] dehydratase / trans-2-decenoyl-[acyl-carrier protein] isomerase: KONIH1_10260; 3-hydroxyacyl-[acyl-carrier-protein] dehydratase: KONIH1_05230.
(16) trans-Dec-2-enoyl-[acp] => Decanoyl-[acp]. Decanoyl-[acp] + NAD+ <=> trans-Dec-2-enoyl-[acp] + NADH + H+ (R04961, EC 1.3.1.9). Catalysed by enoyl-[acyl-carrier protein] reductase I: KONIH1_12270; enoyl-[acyl-carrier protein] reductase II: KONIH1_13045. Alternatively: Decanoyl-[acp] + NADP+ <=> trans-Dec-2-enoyl-[acp] + NADPH + H+ (R04962, EC 1.3.1.10). Catalysed by enoyl-[acyl-carrier protein] reductase I: KONIH1_12270.
(17) Decanoyl-[acp] + Malonyl-[acyl-carrier protein] => 3-Oxododecanoyl-[acp]. Decanoyl-[acp] + Malonyl-[acyl-carrier protein] <=> 3-Oxododecanoyl-[acp] + CO2 + Acyl-carrier protein (R04963, EC 2.3.1.179, 2.3.1.41). Catalysed by 3-oxoacyl-[acyl-carrier-protein] synthase I: KONIH1_20815, KONIH1_27550; 3-oxoacyl-[acyl-carrier-protein] synthase II: KONIH1_11315, KONIH1_23230, KONIH1_27565.
(18) 3-Oxododecanoyl-[acp] => (3R)-3-Hydroxydodecanoyl-[acyl-carrier protein]. (3R)-3-Hydroxydodecanoyl-[acyl-carrier protein] + NADP+ <=> 3-Oxododecanoyl-[acp] + NADPH + H+ (R04964, EC 1.1.1.100). Catalysed by 3-oxoacyl-[acyl-carrier protein] reductase: KONIH1_10515, fabG, KONIH1_15035, KONIH1_23215, KONIH1_24455.
(19) (3R)-3-Hydroxydodecanoyl-[acyl-carrier protein] => trans-Dodec-2-enoyl-[acp]. (3R)-3-Hydroxydodecanoyl-[acyl-carrier protein] <=> trans-Dodec-2-enoyl-[acp] + H2O (R04965, EC 4.2.1.59). Catalysed by 3-hydroxyacyl-[acyl-carrier protein] dehydratase / trans-2-decenoyl-[acyl-carrier protein] isomerase: KONIH1_10260; 3-hydroxyacyl-[acyl-carrier-protein] dehydratase: KONIH1_05230.
(20) trans-Dodec-2-enoyl-[acp] => Dodecanoyl-[acyl-carrier protein]. Dodecanoyl-[acyl-carrier protein] + NAD+ <=> trans-Dodec-2-enoyl-[acp] + NADH + H+ (R04724, EC 1.3.1.9). Catalysed by enoyl-[acyl-carrier protein] reductase I: KONIH1_12270; enoyl-[acyl-carrier protein] reductase II: KONIH1_13045. Alternatively: Dodecanoyl-[acyl-carrier protein] + NADP+ <=> trans-Dodec-2-enoyl-[acp] + NADPH + H+ (R04725, EC 1.3.1.10). Catalysed by enoyl-[acyl-carrier protein] reductase I: KONIH1_12270.
(21) Dodecanoyl-[acyl-carrier protein] + Malonyl-[acyl-carrier protein] => 3-Oxotetradecanoyl-[acp]. Dodecanoyl-[acyl-carrier protein] + Malonyl-[acyl-carrier protein] <=> 3-Oxotetradecanoyl-[acp] + CO2 + Acyl-carrier protein (R04726, EC 2.3.1.179, 2.3.1.41). Catalysed by 3-oxoacyl-[acyl-carrier-protein] synthase I: KONIH1_20815, KONIH1_27550; 3-oxoacyl-[acyl-carrier-protein] synthase II: KONIH1_11315, KONIH1_23230, KONIH1_27565.
(22) 3-Oxotetradecanoyl-[acp] => (3R)-3-Hydroxytetradecanoyl-[acyl-carrier protein]. (3R)-3-Hydroxytetradecanoyl-[acyl-carrier protein] + NADP+ <=> 3-Oxotetradecanoyl-[acp] + NADPH + H+ (R04566, EC 1.1.1.100). Catalysed by 3-oxoacyl-[acyl-carrier protein] reductase: KONIH1_10515, fabG, KONIH1_15035, KONIH1_23215, KONIH1_24455.
(23) (3R)-3-Hydroxytetradecanoyl-[acyl-carrier protein] => trans-Tetradec-2-enoyl-[acp]. (3R)-3-Hydroxytetradecanoyl-[acyl-carrier protein] <=> trans-Tetradec-2-enoyl-[acp] + H2O (R04568, EC 4.2.1.59). Catalysed by 3-hydroxyacyl-[acyl-carrier protein] dehydratase / trans-2-decenoyl-[acyl-carrier protein] isomerase: KONIH1_10260; 3-hydroxyacyl-[acyl-carrier-protein] dehydratase: KONIH1_05230.
(24) trans-Tetradec-2-enoyl-[acp] => Tetradecanoyl-[acp]. Tetradecanoyl-[acp] + NAD+ <=> trans-Tetradec-2-enoyl-[acp] + NADH + H+ (R04966, EC 1.3.1.9). Catalysed by enoyl-[acyl-carrier protein] reductase I: KONIH1_12270; enoyl-[acyl-carrier protein] reductase II: KONIH1_13045. Alternatively: Tetradecanoyl-[acp] + NADP+ <=> trans-Tetradec-2-enoyl-[acp] + NADPH + H+ (R04967, EC 1.3.1.10). Catalysed by enoyl-[acyl-carrier protein] reductase I: KONIH1_12270.
(25) Tetradecanoyl-[acp] + Malonyl-[acyl-carrier protein] => 3-Oxohexadecanoyl-[acp]. Tetradecanoyl-[acp] + Malonyl-[acyl-carrier protein] <=> 3-Oxohexadecanoyl-[acp] + CO2 + Acyl-carrier protein (R04968, EC 2.3.1.179, 2.3.1.41). Catalysed by 3-oxoacyl-[acyl-carrier-protein] synthase I: KONIH1_20815, KONIH1_27550; 3-oxoacyl-[acyl-carrier-protein] synthase II: KONIH1_11315, KONIH1_23230, KONIH1_27565.
(26) 3-Oxohexadecanoyl-[acp] => (3R)-3-Hydroxypalmitoyl-[acyl-carrier protein]. (3R)-3-Hydroxypalmitoyl-[acyl-carrier protein] + NADP+ <=> 3-Oxohexadecanoyl-[acp] + NADPH + H+ (R04543, EC 1.1.1.100). Catalysed by 3-oxoacyl-[acyl-carrier protein] reductase: KONIH1_10515, fabG, KONIH1_15035, KONIH1_23215, KONIH1_24455.
(27) (3R)-3-Hydroxypalmitoyl-[acyl-carrier protein] => trans-Hexadec-2-enoyl-[acp]. (3R)-3-Hydroxypalmitoyl-[acyl-carrier protein] <=> trans-Hexadec-2-enoyl-[acp] + H2O (R04544, EC 4.2.1.59). Catalysed by 3-hydroxyacyl-[acyl-carrier protein] dehydratase / trans-2-decenoyl-[acyl-carrier protein] isomerase: KONIH1_10260; 3-hydroxyacyl-[acyl-carrier-protein] dehydratase: KONIH1_05230.
(28) trans-Hexadec-2-enoyl-[acp] => Hexadecanoyl-[acp]. Hexadecanoyl-[acp] + NAD+ <=> trans-Hexadec-2-enoyl-[acp] + NADH + H+ (R04969, EC 1.3.1.9). Catalysed by enoyl-[acyl-carrier protein] reductase I: KONIH1_12270; enoyl-[acyl-carrier protein] reductase II: KONIH1_13045. Alternatively: Hexadecanoyl-[acp] + NADP+ <=> trans-Hexadec-2-enoyl-[acp] + NADPH + H+ (R04970, EC 1.3.1.10). Catalysed by enoyl-[acyl-carrier protein] reductase I: KONIH1_12270.

## beta-Oxidation (module M00087, complete in this genome)
(1) Palmitoyl-CoA => trans-Hexadec-2-enoyl-CoA. Palmitoyl-CoA + FAD <=> trans-Hexadec-2-enoyl-CoA + FADH2 (R01279, EC 1.3.99.-). Catalysed by acyl-CoA dehydrogenase: fadE (KONIH1_05440).
(2) trans-Hexadec-2-enoyl-CoA <=> (S)-3-Hydroxyhexadecanoyl-CoA. (S)-3-Hydroxyhexadecanoyl-CoA <=> trans-Hexadec-2-enoyl-CoA + H2O (R04738, EC 4.2.1.17). Catalysed by enoyl-CoA hydratase: KONIH1_13515; 3-hydroxyacyl-CoA dehydrogenase / enoyl-CoA hydratase / 3-hydroxybutyryl-CoA epimerase: fadJ (KONIH1_20865); 3-hydroxyacyl-CoA dehydrogenase / enoyl-CoA hydratase / 3-hydroxybutyryl-CoA epimerase / enoyl-CoA isomerase: fadB (KONIH1_01305).
(3) (S)-3-Hydroxyhexadecanoyl-CoA <=> 3-Oxopalmitoyl-CoA. (S)-3-Hydroxyhexadecanoyl-CoA + NAD+ <=> 3-Oxopalmitoyl-CoA + NADH + H+ (R04737, EC 1.1.1.35). Catalysed by 3-hydroxyacyl-CoA dehydrogenase / enoyl-CoA hydratase / 3-hydroxybutyryl-CoA epimerase: fadJ; 3-hydroxyacyl-CoA dehydrogenase / enoyl-CoA hydratase / 3-hydroxybutyryl-CoA epimerase / enoyl-CoA isomerase: fadB.
(4) 3-Oxopalmitoyl-CoA <=> Tetradecanoyl-CoA + Acetyl-CoA. Tetradecanoyl-CoA + Acetyl-CoA <=> CoA + 3-Oxopalmitoyl-CoA (R03991, EC 2.3.1.16). Catalysed by acetyl-CoA acyltransferase: fadA (KONIH1_01300), fadI (KONIH1_20870).
(5) Tetradecanoyl-CoA => trans-Tetradec-2-enoyl-CoA. Tetradecanoyl-CoA + FAD <=> trans-Tetradec-2-enoyl-CoA + FADH2 (R03990, EC 1.3.99.-). Catalysed by acyl-CoA dehydrogenase: fadE.
(6) trans-Tetradec-2-enoyl-CoA <=> (S)-3-Hydroxytetradecanoyl-CoA. (S)-3-Hydroxytetradecanoyl-CoA <=> trans-Tetradec-2-enoyl-CoA + H2O (R04740, EC 4.2.1.17). Catalysed by enoyl-CoA hydratase: KONIH1_13515; 3-hydroxyacyl-CoA dehydrogenase / enoyl-CoA hydratase / 3-hydroxybutyryl-CoA epimerase: fadJ; 3-hydroxyacyl-CoA dehydrogenase / enoyl-CoA hydratase / 3-hydroxybutyryl-CoA epimerase / enoyl-CoA isomerase: fadB.
(7) (S)-3-Hydroxytetradecanoyl-CoA <=> 3-Oxotetradecanoyl-CoA. (S)-3-Hydroxytetradecanoyl-CoA + NAD+ <=> 3-Oxotetradecanoyl-CoA + NADH (R04739, EC 1.1.1.35). Catalysed by 3-hydroxyacyl-CoA dehydrogenase / enoyl-CoA hydratase / 3-hydroxybutyryl-CoA epimerase: fadJ; 3-hydroxyacyl-CoA dehydrogenase / enoyl-CoA hydratase / 3-hydroxybutyryl-CoA epimerase / enoyl-CoA isomerase: fadB.
(8) 3-Oxotetradecanoyl-CoA <=> Lauroyl-CoA + Acetyl-CoA. Lauroyl-CoA + Acetyl-CoA <=> CoA + 3-Oxotetradecanoyl-CoA (R03858, EC 2.3.1.16). Catalysed by acetyl-CoA acyltransferase: fadA, fadI.
(9) Lauroyl-CoA => 2-trans-Dodecenoyl-CoA. Lauroyl-CoA + FAD <=> 2-trans-Dodecenoyl-CoA + FADH2 (R03857, EC 1.3.99.-). Catalysed by acyl-CoA dehydrogenase: fadE.
(10) 2-trans-Dodecenoyl-CoA <=> (S)-3-Hydroxydodecanoyl-CoA. (S)-3-Hydroxydodecanoyl-CoA <=> 2-trans-Dodecenoyl-CoA + H2O (R04170, EC 4.2.1.17). Catalysed by enoyl-CoA hydratase: KONIH1_13515; 3-hydroxyacyl-CoA dehydrogenase / enoyl-CoA hydratase / 3-hydroxybutyryl-CoA epimerase: fadJ; 3-hydroxyacyl-CoA dehydrogenase / enoyl-CoA hydratase / 3-hydroxybutyryl-CoA epimerase / enoyl-CoA isomerase: fadB.
(11) (S)-3-Hydroxydodecanoyl-CoA <=> 3-Oxododecanoyl-CoA. (S)-3-Hydroxydodecanoyl-CoA + NAD+ <=> 3-Oxododecanoyl-CoA + NADH + H+ (R04741, EC 1.1.1.35). Catalysed by 3-hydroxyacyl-CoA dehydrogenase / enoyl-CoA hydratase / 3-hydroxybutyryl-CoA epimerase: fadJ; 3-hydroxyacyl-CoA dehydrogenase / enoyl-CoA hydratase / 3-hydroxybutyryl-CoA epimerase / enoyl-CoA isomerase: fadB.
(12) 3-Oxododecanoyl-CoA <=> Decanoyl-CoA + Acetyl-CoA. Decanoyl-CoA + Acetyl-CoA <=> CoA + 3-Oxododecanoyl-CoA (R04742, EC 2.3.1.16). Catalysed by acetyl-CoA acyltransferase: fadA, fadI.
(13) Decanoyl-CoA => trans-Dec-2-enoyl-CoA. Decanoyl-CoA + FAD <=> trans-Dec-2-enoyl-CoA + FADH2 (R04754, EC 1.3.99.-). Catalysed by acyl-CoA dehydrogenase: fadE.
(14) trans-Dec-2-enoyl-CoA <=> (S)-Hydroxydecanoyl-CoA. (S)-Hydroxydecanoyl-CoA <=> trans-Dec-2-enoyl-CoA + H2O (R04744, EC 4.2.1.17). Catalysed by enoyl-CoA hydratase: KONIH1_13515; 3-hydroxyacyl-CoA dehydrogenase / enoyl-CoA hydratase / 3-hydroxybutyryl-CoA epimerase: fadJ; 3-hydroxyacyl-CoA dehydrogenase / enoyl-CoA hydratase / 3-hydroxybutyryl-CoA epimerase / enoyl-CoA isomerase: fadB.
(15) (S)-Hydroxydecanoyl-CoA <=> 3-Oxodecanoyl-CoA. Reaction R04743. No gene is listed for this step.
(16) 3-Oxodecanoyl-CoA <=> Octanoyl-CoA + Acetyl-CoA. Octanoyl-CoA + Acetyl-CoA <=> CoA + 3-Oxodecanoyl-CoA (R03778, EC 2.3.1.16). Catalysed by acetyl-CoA acyltransferase: fadA, fadI.
(17) Octanoyl-CoA => trans-Oct-2-enoyl-CoA. Octanoyl-CoA + FAD <=> trans-Oct-2-enoyl-CoA + FADH2 (R03777, EC 1.3.99.-). Catalysed by acyl-CoA dehydrogenase: fadE.
(18) trans-Oct-2-enoyl-CoA <=> (S)-3-Hydroxyoctanoyl-CoA. (S)-3-Hydroxyoctanoyl-CoA <=> trans-Oct-2-enoyl-CoA + H2O (R04746, EC 4.2.1.17). Catalysed by enoyl-CoA hydratase: KONIH1_13515; 3-hydroxyacyl-CoA dehydrogenase / enoyl-CoA hydratase / 3-hydroxybutyryl-CoA epimerase: fadJ; 3-hydroxyacyl-CoA dehydrogenase / enoyl-CoA hydratase / 3-hydroxybutyryl-CoA epimerase / enoyl-CoA isomerase: fadB.
(19) (S)-3-Hydroxyoctanoyl-CoA <=> 3-Oxooctanoyl-CoA. (S)-3-Hydroxyoctanoyl-CoA + NAD+ <=> 3-Oxooctanoyl-CoA + NADH + H+ (R04745, EC 1.1.1.35). Catalysed by 3-hydroxyacyl-CoA dehydrogenase / enoyl-CoA hydratase / 3-hydroxybutyryl-CoA epimerase: fadJ; 3-hydroxyacyl-CoA dehydrogenase / enoyl-CoA hydratase / 3-hydroxybutyryl-CoA epimerase / enoyl-CoA isomerase: fadB.
(20) 3-Oxooctanoyl-CoA <=> Hexanoyl-CoA + Acetyl-CoA. Hexanoyl-CoA + Acetyl-CoA <=> CoA + 3-Oxooctanoyl-CoA (R04747, EC 2.3.1.16). Catalysed by acetyl-CoA acyltransferase: fadA, fadI.
(21) Hexanoyl-CoA => trans-Hex-2-enoyl-CoA. Hexanoyl-CoA + FAD <=> trans-Hex-2-enoyl-CoA + FADH2 (R04751, EC 1.3.99.-). Catalysed by acyl-CoA dehydrogenase: fadE.
(22) trans-Hex-2-enoyl-CoA <=> (S)-Hydroxyhexanoyl-CoA. (S)-Hydroxyhexanoyl-CoA <=> trans-Hex-2-enoyl-CoA + H2O (R04749, EC 4.2.1.17). Catalysed by enoyl-CoA hydratase: KONIH1_13515; 3-hydroxyacyl-CoA dehydrogenase / enoyl-CoA hydratase / 3-hydroxybutyryl-CoA epimerase: fadJ; 3-hydroxyacyl-CoA dehydrogenase / enoyl-CoA hydratase / 3-hydroxybutyryl-CoA epimerase / enoyl-CoA isomerase: fadB.
(23) (S)-Hydroxyhexanoyl-CoA <=> 3-Oxohexanoyl-CoA. (S)-Hydroxyhexanoyl-CoA + NAD+ <=> 3-Oxohexanoyl-CoA + NADH + H+ (R04748, EC 1.1.1.35). Catalysed by 3-hydroxyacyl-CoA dehydrogenase / enoyl-CoA hydratase / 3-hydroxybutyryl-CoA epimerase: fadJ; 3-hydroxyacyl-CoA dehydrogenase / enoyl-CoA hydratase / 3-hydroxybutyryl-CoA epimerase / enoyl-CoA isomerase: fadB.
(24) 3-Oxohexanoyl-CoA <=> Butanoyl-CoA + Acetyl-CoA. Acetyl-CoA + Butanoyl-CoA <=> CoA + 3-Oxohexanoyl-CoA (R01177, EC 2.3.1.16, 2.3.1.9). Catalysed by acetyl-CoA C-acetyltransferase: KONIH1_24240, KONIH1_24460; acetyl-CoA acyltransferase: fadA, fadI.
(25) Butanoyl-CoA <=> Crotonoyl-CoA. Butanoyl-CoA + FAD <=> FADH2 + Crotonoyl-CoA (R01175, EC 1.3.99.-). Catalysed by acyl-CoA dehydrogenase: fadE.
(26) Crotonoyl-CoA <=> (S)-3-Hydroxybutanoyl-CoA. (S)-3-Hydroxybutanoyl-CoA <=> Crotonoyl-CoA + H2O (R03026, EC 4.2.1.17). Catalysed by enoyl-CoA hydratase: KONIH1_13515; 3-hydroxyacyl-CoA dehydrogenase / enoyl-CoA hydratase / 3-hydroxybutyryl-CoA epimerase: fadJ; 3-hydroxyacyl-CoA dehydrogenase / enoyl-CoA hydratase / 3-hydroxybutyryl-CoA epimerase / enoyl-CoA isomerase: fadB.
(27) (S)-3-Hydroxybutanoyl-CoA <=> Acetoacetyl-CoA. (S)-3-Hydroxybutanoyl-CoA + NAD+ <=> Acetoacetyl-CoA + NADH + H+ (R01975, EC 1.1.1.35). Catalysed by 3-hydroxyacyl-CoA dehydrogenase / enoyl-CoA hydratase / 3-hydroxybutyryl-CoA epimerase: fadJ; 3-hydroxyacyl-CoA dehydrogenase / enoyl-CoA hydratase / 3-hydroxybutyryl-CoA epimerase / enoyl-CoA isomerase: fadB.
(28) Acetoacetyl-CoA <=> Acetyl-CoA. 2 Acetyl-CoA <=> CoA + Acetoacetyl-CoA (R00238, EC 2.3.1.16, 2.3.1.9). Catalysed by acetyl-CoA C-acetyltransferase: KONIH1_24240, KONIH1_24460; acetyl-CoA acyltransferase: fadA, fadI.

## Fatty acid biosynthesis, initiation (module M00082, complete in this genome)
(1) Acetyl-CoA => Malonyl-CoA. ATP + Acetyl-CoA + HCO3- <=> ADP + Orthophosphate + Malonyl-CoA (R00742, EC 6.4.1.2). Catalysed by acetyl-CoA carboxylase, biotin carboxylase subunit: KONIH1_26610; acetyl-CoA carboxylase carboxyl transferase subunit alpha: KONIH1_05255; acetyl-CoA carboxylase carboxyl transferase subunit beta: KONIH1_20780; acetyl-CoA carboxylase biotin carboxyl carrier protein: KONIH1_26605.
(2) Malonyl-CoA => Malonyl-[acyl-carrier protein]. Malonyl-CoA + Acyl-carrier protein <=> CoA + Malonyl-[acyl-carrier protein] (R01626, EC 2.3.1.39). Catalysed by [acyl-carrier-protein] S-malonyltransferase: KONIH1_11300.
(3) From the substrate of step 1: Acetyl-CoA => Acetyl-[acyl-carrier protein]. Reaction R01624. No gene is listed for this step.
(4) Acetyl-[acyl-carrier protein] + Malonyl-[acyl-carrier protein] => Acetoacetyl-[acp]. Reaction R04355 (KONIH1_20815, KONIH1_27550, KONIH1_11315, KONIH1_23230, KONIH1_27565), as in step 1 of module M00083.
Alternative to steps 3-4: Acetyl-CoA + Malonyl-[acyl-carrier protein] => Acetoacetyl-[acp]. Acetyl-CoA + Malonyl-[acyl-carrier protein] <=> Acetoacetyl-[acp] + CoA + CO2 (R10707, EC 2.3.1.180). Catalysed by 3-oxoacyl-[acyl-carrier-protein] synthase III: KONIH1_11295.

## Further reactions
Hexadecanoic acid => Palmitoyl-CoA. ATP + Hexadecanoic acid + CoA <=> AMP + Palmitoyl-CoA + Diphosphate (R01280, EC 6.2.1.3). Catalysed by long-chain-fatty-acid---CoA ligase: KONIH1_17840, KONIH1_24445.
Hexadecanoyl-[acp] => 3-Oxostearoyl-[acp]. Hexadecanoyl-[acp] + Malonyl-[acyl-carrier protein] <=> 3-Oxostearoyl-[acp] + Acyl-carrier protein + CO2 (R07762, EC 2.3.1.179, 2.3.1.41). Catalysed by 3-oxoacyl-[acyl-carrier-protein] synthase I: KONIH1_20815, KONIH1_27550; 3-oxoacyl-[acyl-carrier-protein] synthase II: KONIH1_11315, KONIH1_23230, KONIH1_27565.
3-Oxostearoyl-[acp] => (3R)-3-Hydroxyoctadecanoyl-[acyl-carrier protein]. 3-Oxostearoyl-[acp] + NADPH + H+ <=> (3R)-3-Hydroxyoctadecanoyl-[acyl-carrier protein] + NADP+ (R07763, EC 1.1.1.100). Catalysed by 3-oxoacyl-[acyl-carrier protein] reductase: KONIH1_10515, fabG, KONIH1_15035, KONIH1_23215, KONIH1_24455.
(3R)-3-Hydroxyoctadecanoyl-[acyl-carrier protein] => (2E)-Octadecenoyl-[acp]. (3R)-3-Hydroxyoctadecanoyl-[acyl-carrier protein] <=> (2E)-Octadecenoyl-[acp] + H2O (R07764, EC 2.3.1.-, 4.2.1.-). Catalysed by 3-hydroxyacyl-[acyl-carrier-protein] dehydratase: KONIH1_05230.
(2E)-Octadecenoyl-[acp] => Octadecanoyl-[acyl-carrier protein]. (2E)-Octadecenoyl-[acp] + NADH + H+ <=> Octadecanoyl-[acyl-carrier protein] + NAD+ (R07765, EC 1.3.1.9). Catalysed by enoyl-[acyl-carrier protein] reductase I: KONIH1_12270; enoyl-[acyl-carrier protein] reductase II: KONIH1_13045.

## Modules complete in this genome
beta-Oxidation, acyl-CoA synthesis (M00086)
Fatty acid biosynthesis, initiation (M00082)
Fatty acid biosynthesis, elongation (M00083)
beta-Oxidation (M00087)
